Sphingolipid metabolism in Gardnerella vaginalis
Subsystem of 2702.92 (emmamglass/Gardnerella_Pangenome), a genome-scale metabolic model of Gardnerella vaginalis. It holds 3 reactions and 6 genes.
The model file names no subsystems; reactions are grouped by the subsystem or pathway that their identifiers have in BiGG, VMH, KEGG or MetaCyc, so a group may be only a fragment of its pathway.
Gene identifiers with a prefix, such as alus:STSP2_02529, appear to be sequence matches in KEGG and can belong to other species.

- LacCer + H2O <-> alpha-D-Galactose + Glucocerebroside in the cytosol. R06099 (EC 3.2.1.23), encoded by alus:STSP2_02529 or lrs:PX52LOC_03356 or gvg:HMPREF0421_20100.
- Sulfatide + H2O <-> Sulfate + H+ + Cerebroside in the cytosol. Sulfatide sulfohydrolase (EC 3.1.6.1, 3.1.6.8), encoded by vir:X953_15095.
- Cerebroside + 5-acetamido-3,5-dideoxy-D-glycero-beta-D-galacto-non-2-ulopyranosonate <-> GM4 + H2O in the cytosol. Acylneuraminyl hydrolase (EC 3.2.1.18), encoded by gvg:HMPREF0421_20186 or erm:EYR00_12930.